A KEGG organism pathway
Organism: Flavobacteriaceae bacterium UJ101 (Prokaryotes > Bacteria > Bacteroidota > unclassified Flavobacteriaceae)
Genes are placed on KEGG's reference pathway by orthology. The organism may not use every step.

## Genes
- UJ101_00691: DNA mismatch repair protein MutS [K03555]
- UJ101_01939: endonuclease MutS2 [K07456]
- UJ101_00526: DNA mismatch repair protein MutL [K03572]
- uvrD|pcrA (UJ101_01943): DNA helicase [K03657; EC 5.6.2.4]
- rep (UJ101_02037): DNA helicase [K03657; EC 5.6.2.4]
- recJ (UJ101_01670): single-stranded-DNA-specific exonuclease RecJ [K07462; EC 3.1.-.-]
- UJ101_01183: single-stranded DNA-binding protein [K03111]
- DPO3A1|dnaE (UJ101_00555): DNA-directed DNA polymerase [K02337; EC 2.7.7.7]
- DPO3B|dnaN (UJ101_00734): DNA-directed DNA polymerase [K02338; EC 2.7.7.7]
- DPO3G|dnaX (UJ101_01897): DNA-directed DNA polymerase [K02343; EC 2.7.7.7]
- DPO3D1|holA (UJ101_00210): DNA-directed DNA polymerase [K02340; EC 2.7.7.7]
- DPO3D2|holB (UJ101_01282): DNA-directed DNA polymerase [K02341; EC 2.7.7.7]
- UJ101_02719: DNA-directed DNA polymerase [K02342; EC 2.7.7.7]
- ligA|ligB (UJ101_02426): DNA ligase (NAD(+)) [K01972; EC 6.5.1.2]

The pathway described above: Mismatch repair - Flavobacteriaceae bacterium UJ101
KEGG pathway fbu03430
Class: Genetic Information Processing > Replication and repair

DNA mismatch repair (MMR) is a highly conserved biological pathway that plays a key role in maintaining genomic stability. MMR corrects DNA mismatches generated during DNA replication, thereby preventing mutations from becoming permanent in dividing cells. MMR also suppresses homologous recombination and was recently shown to play a role in DNA damage signaling. Defects in MMR are associated with genome-wide instability, predisposition to certain types of cancer including HNPCC, resistance to certain chemotherapeutic agents, and abnormalities in meiosis and sterility in mammalian systems. The Escherichia coli MMR pathway has been extensively studied and is well characterized. In E. coli, the mismatch-activated MutS-MutL-ATP complex licenses MutH to incise the nearest unmethylated GATC sequence. UvrD and an exonuclease generate a gap. This gap is filled by pol III and DNA ligase. The GATC sites are then methylated by Dam. Several human MMR proteins have been identified based on their homology to E. coli MMR proteins. These include human homologs of MutS and MutL. Although E. coli MutS and MutL proteins are homodimers, human MutS and MutL homologs are heterodimers. The role of hemimethylated dGATC sites as a signal for strand discrimination is not conserved from E. coli to human. Human MMR is presumed to be nick-directed in vivo, and is thought to discriminate daughter and template strands using a strand-specific nick.
